One subsystem of Database (ssbio/AraRoot), a genome-scale metabolic model of Arabidopsis thaliana: 3 reactions and 2 genes.
The model file names no subsystems; reactions are grouped by the subsystem or pathway that their identifiers have in BiGG, VMH, KEGG or MetaCyc, so a group may be only a fragment of its pathway.

- NADH + CO2 <=> NAD+ + Formate in the compartment x. Formate:NAD+ oxidoreductase, encoded by FDH [AT5G14780].
- NAD+ + Glycine + Tetrahydrofolate <=> 5,10-Methylenetetrahydrofolate + NADH + CO2 + NH3 + H+ in the cytosol. glycine synthase;, encoded by AT1G11860.
- NAD+ + Glycine + Tetrahydrofolate <=> NADH + CO2 + H+ + 5,10-Methylenetetrahydrofolate + NH3 in the mitochondrion. glycine synthase;, encoded by AT1G11860.

Genes: FDH, AT1G11860

Subsystem: Glyoxylate and dicarboxylate metabolism